Lactobacillus salivarius ACS-116-V-Col5a (Tjmoutinho/Lactobacillus): D-Glutamine and D-glutamate metabolism
Organism: Ligilactobacillus salivarius
3 reactions and 3 genes.
The model file names no subsystems; reactions are grouped by the subsystem or pathway that their identifiers have in BiGG, VMH, KEGG or MetaCyc, so a group may be only a fragment of its pathway.

1. glutamate racemase, EC 5.1.1.3
   L-Glutamate ⇌ D-Glutamate  (cytosol)
   Genes: 768728_._4_._peg_._1850 or 768728_._4_._peg_._1873

2. UDP-N-acetylmuramoyl-L-alanine:D-glutamate ligase(ADP-forming), EC 6.3.2.9
   ATP + D-Glutamate + UDP-N-acetylmuramoyl-L-alanine → ADP + Phosphate + H+ + UDP-N-acetylmuramoyl-L-alanyl-D-glutamate  (cytosol)
   Genes: 768728_._4_._peg_._1100

3. UDP-N-acetylmuramate:L-alanine ligase (ADP-forming), EC 6.3.2.8
   ATP + L-Alanine + UDP-MurNAc → ADP + Phosphate + H+ + UDP-N-acetylmuramoyl-L-alanine  (cytosol)

Genes: 768728_._4_._peg_._1100, 768728_._4_._peg_._1850, 768728_._4_._peg_._1873